17485 (SBRG/Pseudomonas_putida_GEMs): Purine and Pyrimidine Biosynthesis
Organism: an organism or community that the file does not name
22 reactions and 31 genes.
The model file names no subsystems; reactions are grouped by the subsystem or pathway that their identifiers have in BiGG, VMH, KEGG or MetaCyc, so a group may be only a fragment of its pathway.

1. adenylosuccinate synthase, EC 6.3.4.4
   L-Aspartate + GTP + IMP -> N6-(1,2-Dicarboxyethyl)-AMP + GDP + 2 H+ + Phosphate  (cytosol)
   Genes: PP_4889 or 12633_05010
   MetaNetX MNXR101120

2. adenylsuccinate lyase, EC 4.3.2.2
   N6-(1,2-Dicarboxyethyl)-AMP <-> AMP + Fumarate  (cytosol)
   Genes: PP_4016

3. adenylosuccinate lyase, EC 4.3.2.2
   (S)-2-[5-Amino-1-(5-phospho-D-ribosyl)imidazole-4-carboxamido]succinate <-> 5-Amino-1-(5-Phospho-D-ribosyl)imidazole-4-carboxamide + Fumarate  (cytosol)
   Genes: PP_4016 or 12633_03619

4. phosphoribosylaminoimidazolecarboxamide formyltransferase, EC 2.1.2.3
   10-Formyltetrahydrofolate + 5-Amino-1-(5-Phospho-D-ribosyl)imidazole-4-carboxamide <-> 5-Formamido-1-(5-phospho-D-ribosyl)imidazole-4-carboxamide + 5,6,7,8-Tetrahydrofolate  (cytosol)
   Genes: PP_4822
   MetaNetX MNXR115676

5. IMP cyclohydrolase, EC 3.5.4.10
   H2O + IMP <-> 5-Formamido-1-(5-phospho-D-ribosyl)imidazole-4-carboxamide  (cytosol)
   Genes: PP_4822
   MetaNetX MNXR100829

6. phosphoribosylglycinamide formyltransferase, EC 2.1.2.2
   10-Formyltetrahydrofolate + N1-(5-Phospho-D-ribosyl)glycinamide <-> N2-Formyl-N1-(5-phospho-D-ribosyl)glycinamide + H+ + 5,6,7,8-Tetrahydrofolate  (cytosol)
   Genes: PP_1664 or 12633_01084

7. phosphoribosylformylglycinamidine synthase, EC 6.3.5.3
   ATP + N2-Formyl-N1-(5-phospho-D-ribosyl)glycinamide + L-Glutamine + H2O -> ADP + 2-(Formamido)-N1-(5-phospho-D-ribosyl)acetamidine + L-Glutamate + H+ + Phosphate  (cytosol)
   Genes: PP_1037 or 12633_01059

8. phosphoribosylaminoimidazole synthase, EC 6.3.3.1
   ATP + 2-(Formamido)-N1-(5-phospho-D-ribosyl)acetamidine -> ADP + 5-amino-1-(5-phospho-D-ribosyl)imidazole + 2 H+ + Phosphate  (cytosol)
   Genes: PP_1665

9. phosphoribosylaminoimidazole carboxylase, EC 6.3.4.18
   5-amino-1-(5-phospho-D-ribosyl)imidazole + ATP + Bicarbonate -> 5-phosphoribosyl-5-carboxyaminoimidazole + ADP + H+ + Phosphate  (cytosol)
   Genes: PP_5335

10. phosphoribosylaminoimidazole carboxylase mutase rxn, EC 5.4.99.18
   5-amino-1-(5-phospho-D-ribosyl)imidazole-4-carboxylate <-> 5-phosphoribosyl-5-carboxyaminoimidazole  (cytosol)
   Genes: PP_5336

11. Fumarate dependent DHORD, EC 1.3.98.1
   (S)-Dihydroorotate + Fumarate -> Orotate + Succinate  (cytosol)
   Genes: PP_2095

12. orotate phosphoribosyltransferase, EC 2.4.2.10
   Orotidine 5'-phosphate + Diphosphate <-> Orotate + 5-Phospho-alpha-D-ribose 1-diphosphate  (cytosol)
   Genes: PP_5291 or 12633_00396

13. glutamine phosphoribosyldiphosphate amidotransferase, EC 2.4.2.14
   L-Glutamine + H2O + 5-Phospho-alpha-D-ribose 1-diphosphate -> L-Glutamate + Diphosphate + 5-Phospho-beta-D-ribosylamine  (cytosol)
   Genes: PP_2000 or 12633_01519

14. aspartate carbamoyltransferase, EC 2.1.3.2
   L-Aspartate + Carbamoyl phosphate -> N-Carbamoyl-L-aspartate + H+ + Phosphate  (cytosol)
   Genes: (PP_4998 and PP_4999) or 12633_05120

15. dihydroorotase, EC 3.5.2.3
   (S)-Dihydroorotate + H2O <-> N-Carbamoyl-L-aspartate + H+  (cytosol)
   Genes: PP_1086

16. CTP synthase glutamine, EC 6.3.4.2
   ATP + L-Glutamine + H2O + UTP -> ADP + CTP + L-Glutamate + 2 H+ + Phosphate  (cytosol)
   Genes: PP_1610

17. dihydoorotic acid dehydrogenase quinone8, EC 1.3.3.1
   (S)-Dihydroorotate + Ubiquinone-8 -> Orotate + Ubiquinol-8  (cytosol)
   Genes: PP_2095

18. IMP dehydrogenase, EC 1.1.1.205
   H2O + IMP + NAD+ -> H+ + NADH + Xanthosine 5'-phosphate  (cytosol)
   Genes: 12633_01053 or 12633_01888

19. GMP synthase, EC 6.3.5.2
   ATP + L-Glutamine + H2O + Xanthosine 5'-phosphate -> AMP + L-Glutamate + GMP + 2 H+ + Diphosphate  (cytosol)
   Genes: PP_1032

20. GMP synthase, EC 6.3.5.2
   ATP + Ammonium + Xanthosine 5'-phosphate -> AMP + GMP + 2 H+ + Diphosphate  (cytosol)
   Genes: 12633_01054 or 12633_01404
   Rhea http://identifiers.org/rhea/18301, http://identifiers.org/rhea/18302

21. orotidine 5 phosphate decarboxylase, EC 4.1.1.23
   H+ + Orotidine 5'-phosphate -> CO2 + UMP  (cytosol)
   Genes: PP_1815 or 12633_01375

22. phosphoribosylaminoimidazolesuccinocarboxamide synthase, EC 6.3.2.6
   5-amino-1-(5-phospho-D-ribosyl)imidazole-4-carboxylate + L-Aspartate + ATP -> (S)-2-[5-Amino-1-(5-phospho-D-ribosyl)imidazole-4-carboxamido]succinate + ADP + H+ + Phosphate  (cytosol)
   Genes: PP_1240 or 12633_04183